Vitamin B12 metabolism in Campylobacter coli 1961
Subsystem of AGORA2 Campylobacter coli 1961, a genome-scale metabolic model of Campylobacter coli 1961, version 2.01. It holds 11 reactions and 2 genes.

1. adenosylcobinamide amidohydrolase, EC 3.5.1.90
   adenosyl-cobyric acid + 1-Aminopropan-2-ol <=> Adenosyl cobinamide + H2O  (cytosol)
   Genes: WP_002781606.1

2. Adenosyl cobinamide kinase, EC 2.7.1.156
   Adenosyl cobinamide + ATP => Adenosyl cobinamide phosphate + ADP + H+  (cytosol)

3. Adenosyl cobinamide phosphate guanyltransferase, EC 2.7.1.156
   Adenosyl cobinamide phosphate + GTP + H+ => Adenosine-GDP-cobinamide + Diphosphate  (cytosol)

4. Adenosylcobalamin 5-phosphate synthase, EC 3.1.3.73
   Adenosine-GDP-cobinamide + N1-(alpha-D-ribosyl)-5,6-dimethylbenzimidazole => Adenosylcobalamin + GMP + H+  (cytosol)

5. Cobinamide adenyltransferase, EC 2.5.1.17
   ATP + Cobinamide + H+ <=> Adenosyl cobinamide + triphosphate(5-)  (cytosol)

6. Oxygen Independent coproporphyrinogen-III oxidase, EC 1.3.99.22
   2 S-Adenosyl-L-methionine + Coproporphyrinogen III => 2 CO2 + 2 5-Deoxyadenosine + 2 L-methionine + Protoporphyrinogen IX  (cytosol)
   Genes: CCO67_RS05200

7. protoporphyrinogen oxidase (anaerobic), EC 1.3.3.4
   3 Fumarate + Protoporphyrinogen IX => Protoporphyrin + 3 Succinate  (cytosol)

8. alpha-ribazole 5-phosphate phosphatase, EC 3.1.3.-
   N1-(5-Phospho-alpha-D-ribosyl)-5,6-dimethylbenzimidazole + H2O => phosphate + N1-(alpha-D-ribosyl)-5,6-dimethylbenzimidazole  (cytosol)

9. uroporphyrinogen methyltransferase, EC 2.1.1.107
   2 S-Adenosyl-L-methionine + Uroporphyrinogen III => 2 S-Adenosyl-L-homocysteine + dihydrosirohydrochlorin + H+  (cytosol)

10. sirohydrochlorin dehydrogenase (NAD), EC 1.3.1.76, 2.1.1.107
   dihydrosirohydrochlorin + NAD+ => H+ + NADH + sirohydrochlorin  (cytosol)

11. sirohydrochlorin ferrochelatase, EC 2.1.1.107, 1.3.1.76, 4.99.1.4
   Fe2+ + sirohydrochlorin => 3 H+ + Siroheme  (cytosol)